Alanine and aspartate metabolism in Escherichia coli P0302293 10
Subsystem of AGORA2 Escherichia coli P0302293 10, a genome-scale metabolic model of Escherichia coli P0302293 10, version 2.01. It holds 10 reactions and 13 genes.

1. Alanine Racemase (ALAR), EC 5.1.1.1
   L-alanine <-> D-alanine  (cytosol)
   Genes: 1116079.3.1803.peg or 1116079.3.4600.peg
   Rhea 20252; KEGG R00401; MetaNetX MNXR95693

2. D-alanine--D-alanine ligase (EC 6.3.2.4) (ALAALA)
   2 D-alanine + ATP -> ADP + D-Alanyl-D-alanine + proton + hydrogenphosphate  (cytosol)
   MetaNetX MNXR614

3. D-Amino acid dehydrogenase (DAAD), EC 1.4.99.1
   D-alanine + Flavin adenine dinucleotide oxidized + Water -> Flavin adenine dinucleotide reduced + Ammonium + Pyruvate  (cytosol)
   Genes: ECP030229310_RS09685
   MetaNetX MNXR82105

4. Argininosuccinate Lyase (ARGSL), EC 4.3.2.1
   N(omega)-(L-Arginino)succinate <-> L-arginine + Fumarate  (cytosol)
   Genes: 1116079.3.1765_25.peg or 1116079.3.4513_26.peg
   Rhea 24023; KEGG R01086; MetaNetX MNXR95948

5. Argininosuccinate Synthase (ARGSS), EC 6.3.4.5
   L-aspartate + ATP + L-citrulline -> AMP + N(omega)-(L-Arginino)succinate + proton + Diphosphate  (cytosol)
   Genes: 1116079.3.3774_23.peg
   Rhea 10935; KEGG R01954; MetaNetX MNXR95949

6. Asparagine Synthase (Glutamine-Hydrolysing) (ASNS1), EC 6.3.5.4
   L-aspartate + ATP + L-glutamine + Water -> AMP + L-asparagine + L-glutamate + proton + Diphosphate  (cytosol)
   Genes: 1116079.3.1110_11.peg
   Rhea 12231; KEGG R00578; MetaNetX MNXR96059

7. L-Asparagine Amidohydrolase / Cyanoamino Acid Metabolism / Nitrogen Metabolism Ec:3.5.1.1 Ec:3.5.1.38 (r0127)
   L-asparagine + Water -> L-aspartate + Ammonium  (cytosol)
   Genes: 1116079.3.2337_16.peg or 1116079.3.3537_15.peg
   MetaNetX MNXR81754

8. asparagine synthetase (ASNS2), EC 6.3.1.1
   L-aspartate + ATP + Ammonium -> AMP + L-asparagine + proton + Diphosphate  (cytosol)
   Genes: 1116079.3.4303.peg
   MetaNetX MNXR81756

9. L-aspartase (ASPT), EC 4.3.1.1
   L-aspartate -> Fumarate + Ammonium  (cytosol)
   Genes: ECP030229310_RS24645
   Rhea 16604; KEGG R00490; MetaNetX MNXR96099

10. Aspartate Transaminase (ASPTA), EC 2.6.1.1
   2-Oxoglutarate + L-aspartate <-> L-glutamate + Oxaloacetate  (cytosol)
   Genes: 1116079.3.1428.peg or 1116079.3.4922.peg
   Rhea 21827; KEGG R00355; MetaNetX MNXR96079

Genes: 1116079.3.1803.peg, 1116079.3.4600.peg, 1116079.3.1765_25.peg, 1116079.3.4513_26.peg, 1116079.3.3774_23.peg, 1116079.3.1110_11.peg, 1116079.3.4303.peg, ECP030229310_RS24645, 1116079.3.1428.peg, 1116079.3.4922.peg, ECP030229310_RS09685, 1116079.3.2337_16.peg, 1116079.3.3537_15.peg